One subsystem of AGORA2 Enterococcus faecium E2620, a genome-scale metabolic model of Enterococcus faecium E2620, version 2.01: 5 reactions and 5 genes.

- D-Glutamate ⇌ L-glutamate in the cytosol. glutamate racemase (EC 5.1.1.3), encoded by 1138921.3.788.peg. MetaNetX MNXR31606.
- 2-Oxoglutarate + L-alanine ⇌ L-glutamate + Pyruvate in the cytosol. L-Alanine Transaminase (EC 2.6.1.2), encoded by 1138921.3.671.peg. Rhea 19456; KEGG R00258; MetaNetX MNXR95698.
- ATP + L-glutamate + Ammonium → ADP + L-glutamine + proton + hydrogenphosphate in the cytosol. Glutamine Synthetase (EC 6.3.1.2), encoded by 1138921.3.304_18.peg. Rhea 16172; KEGG R00253; MetaNetX MNXR100024.
- L-glutamine + Water → L-glutamate + Ammonium in the cytosol. glutaminase (EC 1.4.1.13, 1.4.7.1, 3.5.1.2, 3.5.1.38, 4.3.3.6, 6.3.4.2, 6.3.5.2, 6.3.5.4, 6.3.5.5), encoded by 1138921.3.965.peg. Rhea 15892; KEGG R00256; MetaNetX MNXR100030.
- L-glutamate + Water + Nicotinamide adenine dinucleotide phosphate ⇌ 2-Oxoglutarate + proton + Nicotinamide adenine dinucleotide phosphate - reduced + Ammonium in the cytosol. glutamate dehydrogenase (NADP) (EC 1.4.1.4), encoded by 1138921.3.1277_8.peg. MetaNetX MNXR82980.

Subsystem: Glutamate metabolism